Maribacter_algarum (AuReMe/HoloInteract): photorespiration
Organism: Maribacter algarum (ex Zhang et al. 2020)
3 reactions and 4 genes.

reaction | equation | compartment | EC | gene rule | PMID
glyoxylate/hydroxypyruvate reductase A | NAD+ + D-glycerate ⇌ H+ + hydroxypyruvate + NADH | cytosol | - | FEE95_RS12840 | -
serine hydroxymethyltransferase | L-serine + a tetrahydrofolate ⇌ glycine + a 5,10-methylenetetrahydrofolate + H2O | cytosol | - | FEE95_RS10595 | -
glycine cleavage system aminomethyltransferase GcvT | glycine + a tetrahydrofolate + NAD+ ⇌ a 5,10-methylenetetrahydrofolate + ammonium + CO2 + NADH | cytosol | - | (FEE95_RS02225) or (FEE95_RS14535) | -